Alginate biosynthesis in an organism or community that the file does not name
Subsystem of 21025 (SBRG/Pseudomonas_putida_GEMs), a genome-scale metabolic model of an organism or community that the file does not name. It holds 31 reactions and 11 genes.
The model file names no subsystems; reactions are grouped by the subsystem or pathway that their identifiers have in BiGG, VMH, KEGG or MetaCyc, so a group may be only a fragment of its pathway.

1. GDP mannose 6 dehydrogenase, EC 1.1.1.132
   GDP-D-mannose + H2O + 2 NAD+ => GDP D mannuronate + 3 H+ + 2 NADH  (cytosol)
   Genes: 12633_04575

2. Prealginate biosynthesis from KT2440
   5 GDP D mannuronate [cytosol] + H2O [cytosol] => 5 GDP [cytosol] + 5 H+ [compartment p] + Prealginate KT2440 beta 1 4 linked copolymers of beta D mannuronic acid 5 units [compartment p]
   Genes: PP_1286 and PP_1287 and PP_1285 and PP_1282

3. O Acetylation of Alginate 2 units acetyl coa dependent
   Acetyl-CoA [cytosol] + Prealginate KT2440 beta 1 4 linked copolymers of beta D mannuronic acid 5 units [compartment p] => CoA [cytosol] + Polymer 5 units of D mannuronate 1units acetylated [compartment p]
   Genes: PP_1278 and PP_1280 and PP_1279

4. Alginate C5 mannuronate epimerase
   Polymer 5 units of D mannuronate 1units acetylated <=> Alginate 1 units of acetylated D mannuronate and 4 units ofL guluronate  (compartment p)
   Genes: PP_1283

5. Alginate secretion AlgE dependent
   Alginate 1 units of acetylated D mannuronate and 4 units ofL guluronate [compartment p] => Alginate 1 units of acetylated D mannuronate and 4 units ofL guluronate [extracellular space]
   Genes: PP_1284

6. O Acetylation of Alginate 2 units acetyl coa dependent
   2 Acetyl-CoA [cytosol] + Prealginate KT2440 beta 1 4 linked copolymers of beta D mannuronic acid 5 units [compartment p] => 2 CoA [cytosol] + Polymer 5 units of D mannuronate 2 units acetylated [compartment p]
   Genes: PP_1280 and PP_1279

7. Alginate C5 mannuronate epimerase
   Polymer 5 units of D mannuronate 2 units acetylated <=> Alginate 2 units of acetylated D mannuronate and 3 units ofL guluronate  (compartment p)
   Genes: PP_1283

8. Alginate secretion AlgE dependent
   Alginate 2 units of acetylated D mannuronate and 3 units ofL guluronate [compartment p] => Alginate 2 units of acetylated D mannuronate and 3 units ofL guluronate [extracellular space]
   Genes: PP_1284

9. O Acetylation of Alginate 3 units acetyl coa dependent
   3 Acetyl-CoA [cytosol] + Prealginate KT2440 beta 1 4 linked copolymers of beta D mannuronic acid 5 units [compartment p] => 3 CoA [cytosol] + Polymer 5 units of D mannuronate 3 units acetylated [compartment p]
   Genes: PP_1278 and PP_1280 and PP_1279

10. Alginate C5 mannuronate epimerase
   Polymer 5 units of D mannuronate 3 units acetylated <=> Alginate 3 units of acetylated D mannuronate and 2 units ofL guluronate  (compartment p)
   Genes: PP_1283

11. Alginate secretion AlgE dependent
   Alginate 3 units of acetylated D mannuronate and 2 units ofL guluronate [compartment p] => Alginate 3 units of acetylated D mannuronate and 2 units ofL guluronate [extracellular space]
   Genes: PP_1284

12. O Acetylation of Alginate 4 units acetyl coa dependent
   4 Acetyl-CoA [cytosol] + Prealginate KT2440 beta 1 4 linked copolymers of beta D mannuronic acid 5 units [compartment p] => 4 CoA [cytosol] + Polymer 5 units of D mannuronate 4 units acetylated [compartment p]
   Genes: PP_1278 and PP_1280 and PP_1279

13. Alginate C5 mannuronate epimerase
   Polymer 5 units of D mannuronate 4 units acetylated <=> Alginate 4 units of acetylated D mannuronate and one unit ofL guluronate  (compartment p)
   Genes: PP_1283

14. Alginate secretion AlgE dependent
   Alginate 4 units of acetylated D mannuronate and one unit ofL guluronate [compartment p] => Alginate 4 units of acetylated D mannuronate and one unit ofL guluronate [extracellular space]
   Genes: PP_1284

15. O Acetylation of Alginate 5 units acetyl coa dependent
   5 Acetyl-CoA [cytosol] + Prealginate KT2440 beta 1 4 linked copolymers of beta D mannuronic acid 5 units [compartment p] => Alginate 5 units of D mannuronate completelly acetylated [compartment p] + 5 CoA [cytosol]
   Genes: PP_1278 and PP_1280 and PP_1279

16. Alginate secretion AlgE dependent
   Alginate 5 units of D mannuronate completelly acetylated [compartment p] => Alginate 5 units of D mannuronate completelly acetylated [extracellular space]
   Genes: PP_1284

17. Alginate C5 mannuronate epimerase
   Prealginate KT2440 beta 1 4 linked copolymers of beta D mannuronic acid 5 units <=> Beta 1 4 glycosidic 4 beta D mannuronic 1L guluronic acid  (compartment p)
   Genes: PP_1283

18. Alginate secretion AlgE dependent
   Beta 1 4 glycosidic 4 beta D mannuronic 1L guluronic acid [compartment p] => Beta 1 4 glycosidic 4 beta D mannuronic 1L guluronic acid [extracellular space]
   Genes: PP_1284

19. Alginate C5 mannuronate epimerase
   Prealginate KT2440 beta 1 4 linked copolymers of beta D mannuronic acid 5 units <=> Beta 1 4 glycosidic 3 beta D mannuronic 2L guluronic acid  (compartment p)
   Genes: PP_1283

20. Alginate secretion AlgE dependent
   Beta 1 4 glycosidic 3 beta D mannuronic 2L guluronic acid [compartment p] => Beta 1 4 glycosidic 3 beta D mannuronic 2L guluronic acid [extracellular space]
   Genes: PP_1284

21. Alginate C5 mannuronate epimerase
   Prealginate KT2440 beta 1 4 linked copolymers of beta D mannuronic acid 5 units <=> Beta 1 4 glycosidic 2 beta D mannuronic 3L guluronic acid  (compartment p)
   Genes: PP_1283

22. Alginate secretion AlgE dependent
   Beta 1 4 glycosidic 2 beta D mannuronic 3L guluronic acid [compartment p] => Beta 1 4 glycosidic 2 beta D mannuronic 3L guluronic acid [extracellular space]
   Genes: PP_1284

23. Alginate C5 mannuronate epimerase
   Prealginate KT2440 beta 1 4 linked copolymers of beta D mannuronic acid 5 units <=> Beta 1 4 glycosidic 1 beta D mannuronic 4L guluronic acid  (compartment p)
   Genes: PP_1283

24. Alginate secretion AlgE dependent
   Beta 1 4 glycosidic 1 beta D mannuronic 4L guluronic acid [compartment p] => Beta 1 4 glycosidic 1 beta D mannuronic 4L guluronic acid [extracellular space]
   Genes: PP_1284

25. Alginate C5 mannuronate epimerase
   Prealginate KT2440 beta 1 4 linked copolymers of beta D mannuronic acid 5 units <=> Prealginate KT2440 beta 1 4 linked copolymers of bL guluronic acid 5 units  (compartment p)
   Genes: PP_1283

26. Alginate secretion AlgE dependent
   Prealginate KT2440 beta 1 4 linked copolymers of bL guluronic acid 5 units [compartment p] => Prealginate KT2440 beta 1 4 linked copolymers of bL guluronic acid 5 units [extracellular space]
   Genes: PP_1284

27. alginate lyase, EC 4.2.2.3
   4 H2O + Prealginate KT2440 beta 1 4 linked copolymers of beta D mannuronic acid 5 units => 5 D Mannuronate  (compartment p)
   Genes: PP_1281

28. Alginate secretion AlgE dependent
   D Mannuronate [compartment p] => D Mannuronate [extracellular space]
   Genes: PP_1284

29. alginate lyase, EC 4.2.2.3
   H2O + Prealginate KT2440 beta 1 4 linked copolymers of beta D mannuronic acid 5 units => Dimmer of D mannuronate + Trimmer of D mannuronate  (compartment p)
   Genes: PP_1281

30. Alginate secretion AlgE dependent
   Dimmer of D mannuronate [compartment p] => Dimmer of D mannuronate [extracellular space]
   Genes: PP_1284

31. Alginate secretion AlgE dependent
   Trimmer of D mannuronate [compartment p] => Trimmer of D mannuronate [extracellular space]
   Genes: PP_1284

Genes: PP_1278, PP_1280, PP_1279, PP_1283, PP_1281, PP_1284, 12633_04575, PP_1286, PP_1287, PP_1285, PP_1282